Glyoxylate Metabolism in an organism or community that the file does not name
Subsystem of SRR9205603.asm1 (Gibbons-Lab/2021_microbiome_course_data), a genome-scale metabolic model of an organism or community that the file does not name. It holds 5 reactions and 3 genes.
The model file names no subsystems; reactions are grouped by the subsystem or pathway that their identifiers have in BiGG, VMH, KEGG or MetaCyc, so a group may be only a fragment of its pathway.

1. Dehydroglycine Hydratase (DHGLYH)
   Dehydroglycine + H2O + H+ => Glyoxylate + Ammonium  (cytosol)
   Genes: none (spontaneous)

2. Glyoxalate carboligase (GLXCL), EC 4.1.1.47
   2 Glyoxylate + H+ => 2-Hydroxy-3-oxopropanoate + CO2  (cytosol)
   Genes: k141_9_35

3. Glycolate dehydrogenase (NAD) (GLYCLTDx), EC 1.1.1.26, 1.1.1.29, 1.1.1.79
   Glyoxylate + H+ + NADH => Glycolate + NAD+  (cytosol)
   Genes: k141_141_89

4. Glycolate dehydrogenase (NADP) (GLYCLTDy), EC 1.1.1.79
   Glyoxylate + H+ + NADPH => Glycolate + NADP+  (cytosol)
   Genes: k141_141_89

5. Glycerate kinase (GLYCK), EC 2.7.1.31
   ATP + (R)-Glycerate => 3-Phospho-D-glycerate + ADP + H+  (cytosol)
   Genes: k141_109_51